Lactobacillus delbrueckii subsp. lactis strain KCTC 3034 (Tjmoutinho/Lactobacillus): Glycerophospholipid metabolism
Organism: Lactobacillus delbrueckii subsp. lactis
9 reactions and 19 genes.
The model file names no subsystems; reactions are grouped by the subsystem or pathway that their identifiers have in BiGG, VMH, KEGG or MetaCyc, so a group may be only a fragment of its pathway.

1. sn-Glycero-3-phosphocholine glycerophosphohydrolase (rxn00758_c), EC 3.1.4.2, 3.1.4.46
   H2O + Glycerophosphocholine => H+ + Glycerol-3-phosphate + Choline  (cytosol)
   Genes: 29397_._17_._peg_._102 or 29397_._17_._peg_._106 or 29397_._17_._peg_._107 or 29397_._17_._peg_._108 or 29397_._17_._peg_._2476 or 29397_._17_._peg_._2477 or 29397_._17_._peg_._2481 or 29397_._17_._peg_._2482 or 29397_._17_._peg_._2483

2. sn-Glycerol-3-phosphate:NADP+ 2-oxidoreductase (rxn00612_c), EC 1.1.1.94
   NADP + Glycerol-3-phosphate <=> NADPH + H+ + Glycerone-phosphate  (cytosol)
   Genes: (29397_._17_._peg_._1103 or 29397_._17_._peg_._141) or (29397_._17_._peg_._1103 or 29397_._17_._peg_._141)

3. sn-Glycerol-3-phosphate:NAD+ 2-oxidoreductase (rxn00611_c), EC 1.1.1.8, 1.1.1.94
   NAD + Glycerol-3-phosphate <=> NADH + H+ + Glycerone-phosphate  (cytosol)
   Genes: (29397_._17_._peg_._1103 or 29397_._17_._peg_._141) or (29397_._17_._peg_._1103 or 29397_._17_._peg_._141)

4. Acyl-CoA:glycerone-phosphate O-acyltransferase (rxn05919_c), EC 2.3.1.42
   Glycerone-phosphate + Acyl-CoA <=> CoA + Acylglycerone phosphate  (cytosol)
   Genes: 29397_._17_._peg_._1617 or 29397_._17_._peg_._1971

5. sn-Glycero-3-phosphoethanolamine glycerophosphohydrolase (rxn01073_c), EC 3.1.4.2, 3.1.4.46
   H2O + Glycerophosphoethanolamine <=> H+ + Glycerol-3-phosphate + Aminoethanol  (cytosol)
   Genes: 29397_._17_._peg_._102 or 29397_._17_._peg_._106 or 29397_._17_._peg_._107 or 29397_._17_._peg_._108 or 29397_._17_._peg_._2476 or 29397_._17_._peg_._2477 or 29397_._17_._peg_._2481 or 29397_._17_._peg_._2482 or 29397_._17_._peg_._2483

6. CTP:sn-glycerol-3-phosphate cytidylyltransferase (rxn00621_c), EC 2.7.7.39
   CTP + Glycerol-3-phosphate <=> PPi + CDPglycerol  (cytosol)
   Genes: 29397_._17_._peg_._112 or 29397_._17_._peg_._2488

7. ethanolamine ammonia-lyase (acetaldehyde-forming) (rxn00539_c), EC 4.3.1.7
   Aminoethanol <=> NH3 + Acetaldehyde  (cytosol)
   Genes: 29397_._17_._peg_._1957

8. ATP:choline phosphotransferase (rxn00751_c), EC 2.7.1.32
   ATP + Choline <=> ADP + H+ + Phosphocholine  (cytosol)
   Genes: 29397_._17_._peg_._1480 or 29397_._17_._peg_._2331

9. CTP:ethanolamine-phosphate cytidylyltransferase (rxn01479_c), EC 2.7.7.14
   CTP + Phosphoethanolamine <=> PPi + CDPethanolamine  (cytosol)
   Genes: 29397_._17_._peg_._1869

Genes: 29397_._17_._peg_._1957, 29397_._17_._peg_._1103, 29397_._17_._peg_._141, 29397_._17_._peg_._102, 29397_._17_._peg_._106, 29397_._17_._peg_._107, 29397_._17_._peg_._108, 29397_._17_._peg_._2476, 29397_._17_._peg_._2477, 29397_._17_._peg_._2481, 29397_._17_._peg_._2482, 29397_._17_._peg_._2483, 29397_._17_._peg_._1869, 29397_._17_._peg_._1480, 29397_._17_._peg_._2331, 29397_._17_._peg_._1617, 29397_._17_._peg_._1971, 29397_._17_._peg_._112, 29397_._17_._peg_._2488